lgmodiMM904_NADcorrected_1127_MTHFDi (tlawrence3/Tasmanian-Devil): genome-scale metabolic model of Saccharomyces cerevisiae S288C
File lgmodiMM904_NADcorrected_1127_MTHFDi.mat in the GitHub repository tlawrence3/Tasmanian-Devil.
lgmodiMM904_NADcorrected_1127_MTHFDi

The model has 1127 reactions, 811 metabolites and 720 genes. Metabolites by compartment: cytosol 446, extracellular space 154, mitochondrion 152, peroxisome 27, endoplasmic reticulum 14, vacuole 13, nucleus 5.
The model file names no subsystems; reactions are grouped by the subsystem or pathway that their identifiers have in BiGG, VMH, KEGG or MetaCyc, so a group may be only a fragment of its pathway.

Subsystems (reactions, genes):
- Transport, extracellular: 115, 85
- Exchange/demand reaction: 110, 0
- Nucleotide Salvage Pathway: 84, 34
- Transport, Mitochondrial: 81, 17
- Exchange and demand reactions: 44, 0
- Cofactor and Prosthetic Group Biosynthesis: 42, 33
- Alternate Carbon Metabolism: 31, 48
- Sterol Metabolism: 31, 20
- Complex Alcohol Metabolism: 25, 17
- Transport: 25, 23
- Arginine and proline metabolism: 24, 20
- Phospholipid Biosynthesis: 24, 23
- Tyrosine, Tryptophan, and Phenylalanine Metabolism: 22, 23
- Reactions with no subsystem: 21, 27
- Purine and Pyrimidine Biosynthesis: 21, 23
- Valine, leucine, and isoleucine metabolism: 18, 12
- Transport, Peroxisomal: 17, 1
- Transport, Vacuolar: 17, 4
- Pyruvate metabolism: 16, 23
- Citric Acid Cycle: 16, 24
- Glycolysis / Gluconeogenesis: 16, 31
- Folate Metabolism: 15, 12
- Methionine Metabolism: 13, 14
- Fatty Acid Metabolism: 13, 13
- Threonine and Lysine Metabolism: 12, 9
- Pentose phosphate pathway: 12, 17
- Sphingolipid metabolism: 12, 2
- Transport, Endoplasmic Reticular: 10, 0
- Histidine metabolism: 10, 12
- Oxidative Phosphorylation: 10, 58
- Quinone Biosynthesis: 9, 9
- Tryptophan metabolism: 9, 8
- Thiamine metabolism: 9, 2
- Fatty acid biosynthesis: 8, 9
- Anaplerotic Reactions: 8, 8
- Glycine and Serine Metabolism: 8, 13
- Alanine and Aspartate Metabolism: 8, 9
- Glutamate metabolism: 8, 8
- Glycine, serine and threonine metabolism: 7, 6
- Glycerolipid metabolism: 7, 11
- Sterol Biosynthesis: 7, 5
- Pantothenate and CoA biosynthesis: 6, 5
- Cysteine Metabolism: 6, 9
- Glycerophospholipid metabolism: 6, 6
- Fatty acid elongation: 6, 4
- Phospholipid Metabolism: 6, 6
- Ubiquinone Biosynthesis: 5, 0
- Transport, Nuclear: 5, 0
- Cholesterol metabolism: 5, 5
- Heme Biosynthesis: 4, 2
- Riboflavin metabolism: 4, 5
- Urea cycle/amino group metabolism: 4, 3
- Fatty acid activation: 4, 3
- Fructose and mannose metabolism: 4, 5
- Galactose metabolism: 4, 5
- Methylglyoxal Metabolism: 4, 4
- Starch and sucrose metabolism: 3, 10
- Purine metabolism: 3, 3
- Nucleotides: 3, 3
- Inositol phosphate metabolism: 3, 2
- Aminosugars metabolism: 2, 2
- Nitrogen metabolism: 2, 1
- Pentose and glucuronate interconversions: 2, 2
- Glycine, serine, alanine, and threonine metabolism: 2, 2
- Butanoate metabolism: 2, 1
- Glycoprotein Metabolism: 2, 7
- Proline Metabolism: 2, 1
- Purine synthesis: 2, 2
- Cell Envelope Biosynthesis: 2, 4
- NAD Biosynthesis: 2, 3
- Propanoate metabolism: 1, 0
- Transport of unknown mechanism: 1, 0
- Other Amino Acid Metabolism: 1, 0
- Lysine metabolism: 1, 0
- Fatty acid synthesis: 1, 1
- IMP Biosynthesis: 1, 1
- Asparagine metabolism: 1, 4
- Biomass and maintenance functions: 1, 0
- Steroid biosynthesis: 1, 1
- ROS Detoxification: 1, 1
- Carnitine shuttle: 1, 2
- Nucleotide Metabolism: 1, 2
- Pyrimidine metabolism: 1, 1
- Fatty Acid Degradation: 1, 3
- Methane metabolism: 1, 3
- Terpenoid backbone biosynthesis: 1, 0
- GlycolysisGluconeogenesis: 1, 1
- Glutathione metabolism: 1, 5
- --: 1, 0
- Nicotinate and nicotinamide metabolism: 1, 1
- TCA cycle: 1, 2
- Aromatic Compounds Degradation, Phenylacetyl CoA Catabolom: 1, 4
- D-Alanine metabolism: 1, 0
- Methionine and cysteine metabolism: 1, 0
- Cofactor and Prosthetic Group Metabolism: 1, 3
- Tyrosine metabolism: 1, 1
- Xylose Metabolism: 1, 1

Biomass reaction biomass_published: 1.1348 1 3 beta D Glucan [cytosol] + 0.2 ADP [cytosol] + 0.4588 L_Alanine [cytosol] + 0.046 AMP [cytosol] + 0.1607 L_Arginine [cytosol] + 0.1017 L_Asparagine [cytosol] + 0.2975 L_Aspartate [cytosol] + 1.058 ATP [cytosol] + 1e-06 cAMP [cytosol] + 1e-06 Chitin monomer [cytosol] + 0.0447 CMP [cytosol] + 1e-06 Coenzyme_A [cytosol] + 0.0066 L_Cysteine [cytosol] + 0.0036 dAMP [cytosol] + 0.0024 dCMP [cytosol] + 0.0024 dGMP [cytosol] + 0.0036 dTMP [cytosol] + 0.0007 Ergosterol [cytosol] + 1e-06 Flavin adenine dinucleotide oxidized [cytosol] + 0.1054 L_Glutamine [cytosol] + 0.3018 L_Glutamate [cytosol] + 0.2904 Glycine [cytosol] + 0.5185 Glycogen [cytosol] + 0.046 GMP [cytosol] + 1e-06 Reduced_glutathione [cytosol] + 59.276 H2O [cytosol] + 0.0663 L_Histidine [cytosol] + 0.1927 L_Isoleucine [cytosol] + 0.2964 L_Leucine [cytosol] + 0.2862 L_Lysine [cytosol] + 0.8079 Mannan [cytosol] + 0.0507 L_Methionine [cytosol] + 1e-06 Nicotinamide adenine dinucleotide [cytosol] + 6e-06 Phosphatidate yeast specific [cytosol] + 6e-05 Phosphatidylcholine yeast specific [cytosol] + 4.5e-05 phosphatidylethanolamine yeast specific [cytosol] + 0.1339 L_Phenylalanine [cytosol] + 1e-06 Protoheme [mitochondrion] + 0.1647 L_Proline [cytosol] + 1.7e-05 phosphatidylserine yeast specific [cytosol] + 5.3e-05 phosphatidyl 1D myo inositol yeast specific [cytosol] + 1e-06 Ubiquinone_6 [mitochondrion] + 0.00099 Riboflavin [cytosol] + 0.1854 L_Serine [cytosol] + 0.02 Sulfate [cytosol] + 1e-06 5 6 7 8 Tetrahydrofolate [cytosol] + 1e-06 Thiamin_triphosphate [cytosol] + 0.1914 L_Threonine [cytosol] + 0.0234 Trehalose [cytosol] + 6.6e-05 triglyceride yeast specific [cytosol] + 0.0284 L_Tryptophan [cytosol] + 0.102 L_Tyrosine [cytosol] + 0.0599 UMP [cytosol] + 0.2646 L_Valine [cytosol] + 0.0015 zymosterol [cytosol] => 58.7 H [cytosol] + 59.305 Phosphate [cytosol]